Pathway: Metabolic pathways - Streptomyces angustmyceticus (part 4 of 9)
KEGG pathway sanu01100
Organism: Streptomyces angustmyceticus (Prokaryotes > Bacteria > Actinomycetota > Streptomyces)
Derived from the reference map by orthology, which does not show that the pathway is active here.

Methionine biosynthesis, aspartate => homoserine => methionine (module M00017, partly present):
Step 2: 4-Phospho-L-aspartate <=> L-Aspartate 4-semialdehyde. Reaction R02291 (K7396_16595, K7396_23820), as in step 2 of module M00016.
Step 3: L-Aspartate 4-semialdehyde <=> L-Homoserine. Reaction R01773 (K7396_11605), as in step 3 of module M00018. Alternatively: Reaction R01775 (K7396_11605), as in step 3 of module M00018.
Step 4: L-Homoserine <=> O-Succinyl-L-homoserine. Reaction R01777. No gene is listed for this step.
Step 5: O-Succinyl-L-homoserine <=> L-Cystathionine. O-Succinyl-L-homoserine + L-Cysteine <=> L-Cystathionine + Succinate (R03260, EC 2.5.1.48). Catalysed by cystathionine gamma-synthase: K7396_13385, K7396_31995.
Step 6: From the product of step 3: L-Homoserine <=> O-Phospho-L-homoserine. Reaction R01771 (thrB), as in step 4 of module M00018.
Step 7: O-Phospho-L-homoserine <=> L-Cystathionine. Reaction R13363. No gene is listed for this step.
Step 8: L-Cystathionine <=> L-Homocysteine. L-Cystathionine + H2O <=> L-Homocysteine + Ammonia + Pyruvate (R01286, EC 4.4.1.13). Catalysed by cysteine-S-conjugate beta-lyase: K7396_32440.
Step 9: L-Homocysteine <=> L-Methionine. 5-Methyltetrahydrofolate + L-Homocysteine <=> Tetrahydrofolate + L-Methionine (R00946, EC 2.1.1.13). Catalysed by 5-methyltetrahydrofolate--homocysteine methyltransferase: metH (K7396_04575), metH (K7396_28695). Alternatively: 5-Methyltetrahydropteroyltri-L-glutamate + L-Homocysteine <=> Tetrahydropteroyltri-L-glutamate + L-Methionine (R04405, EC 2.1.1.14). Catalysed by 5-methyltetrahydropteroyltriglutamate--homocysteine methyltransferase: metE (K7396_08135).

Heme biosynthesis, plants and bacteria, glutamate => heme (module M00121, partly present):
Step 1: L-Glutamate <=> L-Glutamyl-tRNA(Glu). tRNA(Glu) + L-Glutamate + ATP <=> L-Glutamyl-tRNA(Glu) + Diphosphate + AMP (R05578, EC 6.1.1.17). Catalysed by glutamyl-tRNA synthetase: gltX (K7396_10560).
Step 2: L-Glutamyl-tRNA(Glu) <=> (S)-4-Amino-5-oxopentanoate. Reaction R04109 (K7396_19460), as in step 1 of module M00926.
Step 3: (S)-4-Amino-5-oxopentanoate <=> 5-Aminolevulinate. Reaction R02272 (hemL), as in step 2 of module M00926.
Step 4: 5-Aminolevulinate <=> Porphobilinogen. Reaction R00036 (hemB), as in step 3 of module M00926.
Step 5: Porphobilinogen <=> Hydroxymethylbilane. Reaction R00084 (hemC), as in step 4 of module M00926.
Step 6: Hydroxymethylbilane <=> Uroporphyrinogen III. Reaction R03165 (K7396_22550, K7396_19470), as in step 5 of module M00926.
Step 7: Uroporphyrinogen III <=> Coproporphyrinogen III. Reaction R03197 (hemE), as in step 6 of module M00926.
Step 8: Coproporphyrinogen III <=> Protoporphyrinogen IX. Reaction R03220 or R06895. No gene is listed for this step.
Step 9: Protoporphyrinogen IX <=> Protoporphyrin. Protoporphyrinogen IX + 3 Oxygen <=> Protoporphyrin + 3 Hydrogen peroxide (R03222, EC 1.3.3.4). Catalysed by protoporphyrinogen/coproporphyrinogen III oxidase: hemG.
Step 10: Protoporphyrin <=> Heme. Protoporphyrin + Fe2+ <=> Heme + 2 H+ (R00310, EC 4.98.1.1). Catalysed by protoporphyrin/coproporphyrin ferrochelatase: K7396_09225.

Lysine degradation, bacteria, L-lysine => glutarate => succinate/acetyl-CoA (module M00957, partly present):
Step 1: L-Lysine <=> 5-Aminopentanamide. L-Lysine + Oxygen <=> 5-Aminopentanamide + CO2 + H2O (R00449, EC 1.13.12.2). Catalysed by lysine 2-monooxygenase: K7396_29765.
Step 2: 5-Aminopentanamide <=> 5-Aminopentanoate. 5-Aminopentanamide + H2O <=> 5-Aminopentanoate + Ammonia (R02273, EC 3.5.1.30). Catalysed by 5-aminopentanamidase: K7396_29760.
Step 3: 5-Aminopentanoate <=> 5-Oxopentanoate. 5-Aminopentanoate + 2-Oxoglutarate <=> 5-Oxopentanoate + L-Glutamate (R02274, EC 2.6.1.48). Catalysed by 4-aminobutyrate aminotransferase / (S)-3-amino-2-methylpropionate transaminase / 5-aminovalerate transaminase: gabT.
Step 4: 5-Oxopentanoate <=> Glutarate. 5-Oxopentanoate + NAD+ + H2O <=> Glutarate + NADH + H+ (R02401, EC 1.2.1.20). Catalysed by succinate-semialdehyde dehydrogenase / glutarate-semialdehyde dehydrogenase: K7396_06020, K7396_14395, K7396_18420.
Step 5: Glutarate + 2-Oxoglutarate <=> (S)-2-Hydroxyglutarate + Succinate. Reaction R12216. No gene is listed for this step.
Step 6: (S)-2-Hydroxyglutarate <=> 2-Oxoglutarate. (S)-2-Hydroxyglutarate + Quinone <=> 2-Oxoglutarate + Hydroquinone (R12217, EC 1.1.5.13). Catalysed by (S)-2-hydroxyglutarate dehydrogenase: lhgO (K7396_19330).
Step 7: From the product of step 4: Glutarate <=> Glutaryl-CoA. Reaction R13035. No gene is listed for this step.
Step 8: Glutaryl-CoA <=> Crotonoyl-CoA. Glutaryl-CoA + Electron-transferring flavoprotein <=> Crotonoyl-CoA + Reduced electron-transferring flavoprotein + CO2 (R02488, EC 1.3.8.6). Catalysed by glutaryl-CoA dehydrogenase: K7396_28120.
Step 9: Crotonoyl-CoA <=> (S)-3-Hydroxybutanoyl-CoA. Reaction R03026 (K7396_11135, K7396_06395, K7396_32840), as in step 26 of module M00087.
Step 10: (S)-3-Hydroxybutanoyl-CoA <=> Acetoacetyl-CoA. Reaction R01975 (K7396_06395, K7396_32840), as in step 27 of module M00087.
Step 11: Acetoacetyl-CoA <=> Acetyl-CoA. Reaction R00238 (K7396_06400, K7396_11400, K7396_21885, K7396_25295, K7396_30905, K7396_32190, K7396_32845, K7396_08580, K7396_25405), as in step 28 of module M00087.

Riboflavin biosynthesis, plants and bacteria, GTP => riboflavin/FMN/FAD (module M00125, partly present):
Step 1: GTP <=> 2,5-Diamino-6-(5-phospho-D-ribosylamino)pyrimidin-4(3H)-one. GTP + 4 H2O <=> Formate + 2,5-Diamino-6-(5-phospho-D-ribosylamino)pyrimidin-4(3H)-one + 2 Orthophosphate (R00425, EC 3.5.4.25). Catalysed by GTP cyclohydrolase II: ribA (K7396_31650).
Step 2: 2,5-Diamino-6-(5-phospho-D-ribosylamino)pyrimidin-4(3H)-one <=> 5-Amino-6-(5'-phosphoribosylamino)uracil. 2,5-Diamino-6-(5-phospho-D-ribosylamino)pyrimidin-4(3H)-one + H2O <=> 5-Amino-6-(5'-phosphoribosylamino)uracil + Ammonia (R03459, EC 3.5.4.26). Catalysed by diaminohydroxyphosphoribosylaminopyrimidine deaminase / 5-amino-6-(5-phosphoribosylamino)uracil reductase: ribD (K7396_29800).
Step 3: 5-Amino-6-(5'-phosphoribosylamino)uracil <=> 5-Amino-6-(5'-phospho-D-ribitylamino)uracil. 5-Amino-6-(5'-phospho-D-ribitylamino)uracil + NADP+ <=> 5-Amino-6-(5'-phosphoribosylamino)uracil + NADPH + H+ (R03458, EC 1.1.1.193). Catalysed by diaminohydroxyphosphoribosylaminopyrimidine deaminase / 5-amino-6-(5-phosphoribosylamino)uracil reductase: ribD.
Step 4: 5-Amino-6-(5'-phospho-D-ribitylamino)uracil <=> 5-Amino-6-(1-D-ribitylamino)uracil. Reaction R07280. No gene is listed for this step.
Step 5: New starting compound: D-Ribulose 5-phosphate <=> L-3,4-Dihydroxybutan-2-one 4-phosphate. D-Ribulose 5-phosphate <=> L-3,4-Dihydroxybutan-2-one 4-phosphate + Formate (R07281, EC 4.1.99.12). Catalysed by 3,4-dihydroxy 2-butanone 4-phosphate synthase / GTP cyclohydrolase II: ribA.
Step 6: 5-Amino-6-(1-D-ribitylamino)uracil + L-3,4-Dihydroxybutan-2-one 4-phosphate <=> 6,7-Dimethyl-8-(D-ribityl)lumazine. 5-Amino-6-(1-D-ribitylamino)uracil + L-3,4-Dihydroxybutan-2-one 4-phosphate <=> 6,7-Dimethyl-8-(D-ribityl)lumazine + 2 H2O + Orthophosphate (R04457, EC 2.5.1.78). Catalysed by 6,7-dimethyl-8-ribityllumazine synthase: ribH (K7396_29820).
Step 7: 6,7-Dimethyl-8-(D-ribityl)lumazine <=> Riboflavin. 2 6,7-Dimethyl-8-(D-ribityl)lumazine <=> Riboflavin + 5-Amino-6-(1-D-ribitylamino)uracil (R00066, EC 2.5.1.9). Catalysed by riboflavin synthase: K7396_29805.
Step 8: Riboflavin <=> FMN. ATP + Riboflavin <=> ADP + FMN (R00549, EC 2.7.1.26). Catalysed by riboflavin kinase / FMN adenylyltransferase: K7396_09955.
Step 9: FMN <=> FAD. ATP + FMN <=> Diphosphate + FAD (R00161, EC 2.7.7.2). Catalysed by riboflavin kinase / FMN adenylyltransferase: K7396_09955.

Leucine degradation, leucine => acetoacetate + acetyl-CoA (module M00036, partly present):
Step 1: L-Leucine <=> 4-Methyl-2-oxopentanoate. L-Leucine + 2-Oxoglutarate <=> 4-Methyl-2-oxopentanoate + L-Glutamate (R01090, EC 2.6.1.42). Catalysed by branched-chain amino acid aminotransferase: K7396_10675, K7396_29340.
Step 2: 4-Methyl-2-oxopentanoate + Enzyme N6-(lipoyl)lysine => [Dihydrolipoyllysine-residue (2-methylpropanoyl)transferase] S-(3-methylbutanoyl)dihydrolipoyllysine. 4-Methyl-2-oxopentanoate + Thiamin diphosphate <=> 3-Methyl-1-hydroxybutyl-ThPP + CO2 (R07601, EC 1.2.4.4). Catalysed by 2-oxoisovalerate dehydrogenase E1 component subunit alpha: pdhA (K7396_18015), pdhA (K7396_18085); 2-oxoisovalerate dehydrogenase E1 component subunit beta: K7396_18020, K7396_18090. Then: 3-Methyl-1-hydroxybutyl-ThPP + Enzyme N6-(lipoyl)lysine <=> [Dihydrolipoyllysine-residue (2-methylpropanoyl)transferase] S-(3-methylbutanoyl)dihydrolipoyllysine + Thiamin diphosphate (R07602, EC 1.2.4.4). Catalysed by 2-oxoisovalerate dehydrogenase E1 component subunit alpha: pdhA; 2-oxoisovalerate dehydrogenase E1 component subunit beta: K7396_18020, K7396_18090.
Step 3: [Dihydrolipoyllysine-residue (2-methylpropanoyl)transferase] S-(3-methylbutanoyl)dihydrolipoyllysine <=> 3-Methylbutanoyl-CoA + Enzyme N6-(dihydrolipoyl)lysine. 3-Methylbutanoyl-CoA + Enzyme N6-(dihydrolipoyl)lysine <=> CoA + [Dihydrolipoyllysine-residue (2-methylpropanoyl)transferase] S-(3-methylbutanoyl)dihydrolipoyllysine (R04097, EC 2.3.1.168). Catalysed by 2-oxoisovalerate dehydrogenase E2 component (dihydrolipoyl transacylase): K7396_18025, K7396_18095.
Step 4: Enzyme N6-(dihydrolipoyl)lysine <=> Enzyme N6-(lipoyl)lysine. Reaction R07618 (lpdA), as in step 6 of module M00009.
Step 5: From the product of step 3: 3-Methylbutanoyl-CoA <=> 3-Methylcrotonyl-CoA. 3-Methylbutanoyl-CoA + FAD <=> 3-Methylcrotonyl-CoA + FADH2 (R04095, EC 1.3.8.7). Catalysed by acyl-CoA dehydrogenase: K7396_01730, K7396_01735, K7396_04080, K7396_08735, K7396_28445, K7396_32990.
Step 6: 3-Methylcrotonyl-CoA <=> 3-Methylglutaconyl-CoA. ATP + 3-Methylcrotonyl-CoA + HCO3- <=> ADP + Orthophosphate + 3-Methylglutaconyl-CoA (R04138, EC 6.4.1.4). Catalysed by 3-methylcrotonyl-CoA carboxylase alpha subunit: K7396_23290; 3-methylcrotonyl-CoA carboxylase beta subunit: K7396_23295.
Step 7: 3-Methylglutaconyl-CoA <=> (S)-3-Hydroxy-3-methylglutaryl-CoA. Reaction R02085. No gene is listed for this step.
Step 8: (S)-3-Hydroxy-3-methylglutaryl-CoA <=> Acetoacetate. (S)-3-Hydroxy-3-methylglutaryl-CoA <=> Acetyl-CoA + Acetoacetate (R01360, EC 4.1.3.4). Catalysed by hydroxymethylglutaryl-CoA lyase: K7396_23285.

Phenylacetate degradation, phenylaxetate => acetyl-CoA/succinyl-CoA (module M00878, partly present):
Step 1: Phenylacetic acid <=> Phenylacetyl-CoA. ATP + Phenylacetic acid + CoA <=> AMP + Diphosphate + Phenylacetyl-CoA (R02539, EC 6.2.1.30). Catalysed by phenylacetate-CoA ligase: paaF (K7396_30870).
Step 2: Phenylacetyl-CoA <=> 2-(1,2-Epoxy-1,2-dihydrophenyl)acetyl-CoA. Phenylacetyl-CoA + Oxygen + NADPH + H+ <=> 2-(1,2-Epoxy-1,2-dihydrophenyl)acetyl-CoA + H2O + NADP+ (R09838, EC 1.14.13.149). Catalysed by ring-1,2-phenylacetyl-CoA epoxidase subunit PaaA: paaA (K7396_17975); ring-1,2-phenylacetyl-CoA epoxidase subunit PaaB: paaB (K7396_17970); ring-1,2-phenylacetyl-CoA epoxidase subunit PaaC: paaC (K7396_17965); ring-1,2-phenylacetyl-CoA epoxidase subunit PaaD: paaJ (K7396_17960); ring-1,2-phenylacetyl-CoA epoxidase subunit PaaE: K7396_17955.
Step 3: 2-(1,2-Epoxy-1,2-dihydrophenyl)acetyl-CoA <=> 2-Oxepin-2(3H)-ylideneacetyl-CoA (R09837, EC 5.3.3.18). Catalysed by 2-(1,2-epoxy-1,2-dihydrophenyl)acetyl-CoA isomerase: K7396_12565, K7396_20630.
Step 4: 2-Oxepin-2(3H)-ylideneacetyl-CoA <=> 3-Oxo-5,6-dehydrosuberyl-CoA semialdehyde. Reaction R09836. No gene is listed for this step.
Step 5: 3-Oxo-5,6-dehydrosuberyl-CoA semialdehyde <=> 3-Oxo-5,6-dehydrosuberyl-CoA. Reaction R09820. No gene is listed for this step.
Step 6: 3-Oxo-5,6-dehydrosuberyl-CoA <=> 5-Carboxy-2-pentenoyl-CoA. 3-Oxo-5,6-dehydrosuberyl-CoA + CoA <=> 5-Carboxy-2-pentenoyl-CoA + Acetyl-CoA (R09839, EC 2.3.1.223). Catalysed by 2-(1,2-epoxy-1,2-dihydrophenyl)acetyl-CoA isomerase: K7396_12565, K7396_20630.
Step 7: 5-Carboxy-2-pentenoyl-CoA <=> (3S)-3-Hydroxyadipyl-CoA. 5-Carboxy-2-pentenoyl-CoA + H2O <=> (3S)-3-Hydroxyadipyl-CoA (R06942, EC 4.2.1.17). Catalysed by enoyl-CoA hydratase: K7396_11135; 3-hydroxyacyl-CoA dehydrogenase / enoyl-CoA hydratase / 3-hydroxybutyryl-CoA epimerase: K7396_06395, K7396_32840.
Step 8: (3S)-3-Hydroxyadipyl-CoA <=> 3-Oxoadipyl-CoA. (3S)-3-Hydroxyadipyl-CoA + NAD+ <=> 3-Oxoadipyl-CoA + NADH + H+ (R06941, EC 1.1.1.157, 1.1.1.35). Catalysed by 3-hydroxybutyryl-CoA dehydrogenase: K7396_01725, K7396_06900, K7396_11470, K7396_18000, K7396_29005; 3-hydroxyacyl-CoA dehydrogenase / enoyl-CoA hydratase / 3-hydroxybutyryl-CoA epimerase: K7396_06395, K7396_32840.
Step 9: 3-Oxoadipyl-CoA <=> Succinyl-CoA. Succinyl-CoA + Acetyl-CoA <=> CoA + 3-Oxoadipyl-CoA (R00829, EC 2.3.1.16). Catalysed by acetyl-CoA acyltransferase: K7396_08580, K7396_25405.

Thiamine biosynthesis, prokaryotes, AIR (+ DXP/glycine) => TMP/TPP (module M00895, partly present):
Step 1: Sulfur-carrier protein <=> Adenylyl-[sulfur-carrier protein]. Reaction R07459. No gene is listed for this step.
Step 2: Adenylyl-[sulfur-carrier protein] <=> Thiocarboxy-[sulfur-carrier protein]. [Enzyme]-S-sulfanylcysteine + Adenylyl-[sulfur-carrier protein] + Reduced acceptor <=> AMP + Thiocarboxy-[sulfur-carrier protein] + [Enzyme]-cysteine + Acceptor (R07461, EC 2.8.1.4). Catalysed by tRNA uracil 4-sulfurtransferase: thiI (K7396_34290).
Step 3: New starting compound: Glycine <=> Iminoglycine. Glycine + Oxygen <=> Iminoglycine + Hydrogen peroxide (R07463, EC 1.4.3.19). Catalysed by glycine oxidase: thiO (K7396_26395).
Step 4: 1-Deoxy-D-xylulose 5-phosphate + Iminoglycine + Thiocarboxy-[sulfur-carrier protein] <=> 2-[(2R,5Z)-2-Carboxy-4-methylthiazol-5(2H)-ylidene]ethyl phosphate. 1-Deoxy-D-xylulose 5-phosphate + Iminoglycine + Thiocarboxy-[sulfur-carrier protein] <=> 2-[(2R,5Z)-2-Carboxy-4-methylthiazol-5(2H)-ylidene]ethyl phosphate + Sulfur-carrier protein + 2 H2O (R10247, EC 2.8.1.10). Catalysed by thiazole synthase: K7396_26385.
Step 5: 2-[(2R,5Z)-2-Carboxy-4-methylthiazol-5(2H)-ylidene]ethyl phosphate <=> 2-(2-Carboxy-4-methylthiazol-5-yl)ethyl phosphate. Reaction R09977. No gene is listed for this step.
Step 6: New starting compound: Aminoimidazole ribotide <=> 4-Amino-2-methyl-5-(phosphooxymethyl)pyrimidine. Aminoimidazole ribotide + S-Adenosyl-L-methionine <=> 4-Amino-2-methyl-5-(phosphooxymethyl)pyrimidine + 5'-Deoxyadenosine + L-Methionine + Formate + CO (R03472, EC 4.1.99.17). Catalysed by phosphomethylpyrimidine synthase: thiC (K7396_17455).
Step 7: 4-Amino-2-methyl-5-(phosphooxymethyl)pyrimidine <=> 4-Amino-5-hydroxymethyl-2-methylpyrimidine diphosphate. ATP + 4-Amino-2-methyl-5-(phosphooxymethyl)pyrimidine <=> ADP + 4-Amino-5-hydroxymethyl-2-methylpyrimidine diphosphate (R04509, EC 2.7.4.7). Catalysed by hydroxymethylpyrimidine/phosphomethylpyrimidine kinase: thiD (K7396_10460).
Step 8: 4-Amino-5-hydroxymethyl-2-methylpyrimidine diphosphate + 2-(2-Carboxy-4-methylthiazol-5-yl)ethyl phosphate <=> Thiamin monophosphate. 4-Amino-5-hydroxymethyl-2-methylpyrimidine diphosphate + 2-(2-Carboxy-4-methylthiazol-5-yl)ethyl phosphate <=> Thiamin monophosphate + Diphosphate + CO2 (R10712, EC 2.5.1.3). Catalysed by thiamine-phosphate pyrophosphorylase: thiE (K7396_26410).
Step 9: Thiamin monophosphate <=> Thiamin diphosphate. ATP + Thiamin monophosphate <=> ADP + Thiamin diphosphate (R00617, EC 2.7.4.16). Catalysed by thiamine-monophosphate kinase: K7396_10465.

Shikimate pathway, phosphoenolpyruvate + erythrose-4P => chorismate (module M00022, partly present):
Step 1: Phosphoenolpyruvate + D-Erythrose 4-phosphate <=> 2-Dehydro-3-deoxy-D-arabino-heptonate 7-phosphate. Phosphoenolpyruvate + D-Erythrose 4-phosphate + H2O <=> 2-Dehydro-3-deoxy-D-arabino-heptonate 7-phosphate + Orthophosphate (R01826, EC 2.5.1.54). Catalysed by 3-deoxy-7-phosphoheptulonate synthase: K7396_26355, K7396_33755.
Step 2: 2-Dehydro-3-deoxy-D-arabino-heptonate 7-phosphate <=> 3-Dehydroquinate. 2-Dehydro-3-deoxy-D-arabino-heptonate 7-phosphate <=> 3-Dehydroquinate + Orthophosphate (R03083, EC 4.2.3.4). Catalysed by 3-dehydroquinate synthase: aroB (K7396_29605).
Step 3: 3-Dehydroquinate <=> 3-Dehydroshikimate. 3-Dehydroquinate <=> 3-Dehydroshikimate + H2O (R03084, EC 4.2.1.10). Catalysed by 3-dehydroquinate dehydratase II: aroQ (K7396_29610).
Step 4: 3-Dehydroshikimate <=> Shikimate. Reaction R02413. No gene is listed for this step.
Step 5: Shikimate <=> Shikimate 3-phosphate. ATP + Shikimate <=> ADP + Shikimate 3-phosphate (R02412, EC 2.7.1.71). Catalysed by shikimate kinase: K7396_29600.
Step 6: Shikimate 3-phosphate <=> 5-O-(1-Carboxyvinyl)-3-phosphoshikimate. Phosphoenolpyruvate + Shikimate 3-phosphate <=> Orthophosphate + 5-O-(1-Carboxyvinyl)-3-phosphoshikimate (R03460, EC 2.5.1.19). Catalysed by 3-phosphoshikimate 1-carboxyvinyltransferase: aroA (K7396_12185).
Step 7: 5-O-(1-Carboxyvinyl)-3-phosphoshikimate <=> Chorismate. 5-O-(1-Carboxyvinyl)-3-phosphoshikimate <=> Chorismate + Orthophosphate (R01714, EC 4.2.3.5). Catalysed by chorismate synthase: aroC (K7396_29595).

Tryptophan biosynthesis, chorismate => tryptophan (module M00023, partly present):
Step 1: Chorismate <=> Anthranilate. Chorismate + Ammonia <=> Anthranilate + Pyruvate + H2O (R00985, EC 4.1.3.27). Catalysed by anthranilate synthase component I: K7396_26765. Alternatively: Chorismate + L-Glutamine <=> Anthranilate + Pyruvate + L-Glutamate (R00986, EC 4.1.3.27). Catalysed by anthranilate synthase component I: K7396_26765.
Step 2: Anthranilate <=> N-(5-Phospho-D-ribosyl)anthranilate. N-(5-Phospho-D-ribosyl)anthranilate + Diphosphate <=> Anthranilate + 5-Phospho-alpha-D-ribose 1-diphosphate (R01073, EC 2.4.2.18). Catalysed by anthranilate phosphoribosyltransferase: trpD (K7396_16135), trpD (K7396_26220).
Step 3: N-(5-Phospho-D-ribosyl)anthranilate <=> 1-(2-Carboxyphenylamino)-1-deoxy-D-ribulose 5-phosphate (R03509, EC 5.3.1.24). Catalysed by phosphoribosylanthranilate isomerase: K7396_16150; phosphoribosyl isomerase A: priA.
Step 4: 1-(2-Carboxyphenylamino)-1-deoxy-D-ribulose 5-phosphate <=> Indoleglycerol phosphate. 1-(2-Carboxyphenylamino)-1-deoxy-D-ribulose 5-phosphate <=> Indoleglycerol phosphate + CO2 + H2O (R03508, EC 4.1.1.48). Catalysed by indole-3-glycerol phosphate synthase: trpC (K7396_16140), trpC (K7396_26785).
Step 5: Indoleglycerol phosphate <=> L-Tryptophan. L-Serine + Indoleglycerol phosphate <=> L-Tryptophan + D-Glyceraldehyde 3-phosphate + H2O (R02722, EC 4.2.1.20). Catalysed by tryptophan synthase alpha chain: trpA (K7396_26795); tryptophan synthase beta chain: trpB (K7396_26790); tryptophan synthase beta chain: K7396_33725.

Formaldehyde assimilation, serine pathway (module M00346, partly present):
Step 1: Glycine <=> L-Serine. 5,10-Methylenetetrahydrofolate + Glycine + H2O <=> Tetrahydrofolate + L-Serine (R00945, EC 2.1.2.1). Catalysed by glycine hydroxymethyltransferase: K7396_11045, K7396_11555, K7396_13965.
Step 2: L-Serine <=> Hydroxypyruvate. Reaction R00588. No gene is listed for this step.
Step 3: Hydroxypyruvate <=> D-Glycerate. D-Glycerate + NAD+ <=> Hydroxypyruvate + NADH + H+ (R01388, EC 1.1.1.29). Catalysed by glycerate dehydrogenase: K7396_13250.
Step 4: D-Glycerate <=> 2-Phospho-D-glycerate. D-Glycerate + ATP <=> 2-Phospho-D-glycerate + ADP (R08572, EC 2.7.1.165). Catalysed by glycerate 2-kinase: K7396_06945.
Step 5: 2-Phospho-D-glycerate <=> Phosphoenolpyruvate. Reaction R00658 (eno), as in step 9 of module M00001.
Step 6: Phosphoenolpyruvate <=> Oxaloacetate. Reaction R00345. No gene is listed for this step.
Step 7: Oxaloacetate <=> (S)-Malate. Reaction R00342 (K7396_14160), as in step 10 of module M00009.
Step 8: (S)-Malate <=> L-Malyl-CoA. Reaction R01256. No gene is listed for this step.
Step 9: L-Malyl-CoA <=> Glyoxylate. Reaction R00473 (K7396_01540), as in step 12 of module M00740.
Step 10: Glyoxylate <=> Glycine. Reaction R00588. No gene is listed for this step.

De novo pyrimidine biosynthesis, glutamine (+ PRPP) => UMP (module M00051, partly present):
Step 1: L-Glutamine <=> Carbamoyl phosphate. Reaction R00575 (carB, carA), as in step 2 of module M00978.
Step 2: Carbamoyl phosphate <=> N-Carbamoyl-L-aspartate. Carbamoyl phosphate + L-Aspartate <=> Orthophosphate + N-Carbamoyl-L-aspartate (R01397, EC 2.1.3.2). Catalysed by aspartate carbamoyltransferase catalytic subunit: K7396_29645.
Step 3: N-Carbamoyl-L-aspartate <=> (S)-Dihydroorotate. (S)-Dihydroorotate + H2O <=> N-Carbamoyl-L-aspartate (R01993, EC 3.5.2.3). Catalysed by dihydroorotase: K7396_29650.
Step 4: (S)-Dihydroorotate <=> Orotate. (S)-Dihydroorotate + Quinone <=> Orotate + Hydroquinone (R01868, EC 1.3.5.2). Catalysed by dihydroorotate dehydrogenase: K7396_29670.
Step 5: Orotate + 5-Phospho-alpha-D-ribose 1-diphosphate <=> Orotidine 5'-phosphate. Orotidine 5'-phosphate + Diphosphate <=> Orotate + 5-Phospho-alpha-D-ribose 1-diphosphate (R01870, EC 2.4.2.10). Catalysed by orotate phosphoribosyltransferase: pyrE (K7396_18950).
Step 6: Orotidine 5'-phosphate <=> UMP. Orotidine 5'-phosphate <=> UMP + CO2 (R00965, EC 4.1.1.23). Catalysed by orotidine-5'-phosphate decarboxylase: pyrF (K7396_29675).

F420 biosynthesis, archaea (module M00378, partly present):
Step 1: 5-Amino-6-(1-D-ribitylamino)uracil <=> 5-Amino-5-(4-hydroxybenzyl)-6-(D-ribitylimino)-5,6-dihydrouracil. 5-Amino-6-(1-D-ribitylamino)uracil + L-Tyrosine + S-Adenosyl-L-methionine <=> 5-Amino-5-(4-hydroxybenzyl)-6-(D-ribitylimino)-5,6-dihydrouracil + Iminoglycine + L-Methionine + 5'-Deoxyadenosine (R12161, EC 2.5.1.147). Catalysed by FO synthase: K7396_20810.
Step 2: 5-Amino-5-(4-hydroxybenzyl)-6-(D-ribitylimino)-5,6-dihydrouracil <=> 7,8-Didemethyl-8-hydroxy-5-deazariboflavin. 5-Amino-5-(4-hydroxybenzyl)-6-(D-ribitylimino)-5,6-dihydrouracil + S-Adenosyl-L-methionine <=> 7,8-Didemethyl-8-hydroxy-5-deazariboflavin + Ammonia + L-Methionine + 5'-Deoxyadenosine (R12162, EC 4.3.1.32). Catalysed by FO synthase: K7396_20810.
Step 3: New starting compound: (2S)-2-Phospholactate <=> (2S)-Lactyl-2-diphospho-5'-guanosine. (2S)-2-Phospholactate + GTP <=> (2S)-Lactyl-2-diphospho-5'-guanosine + Diphosphate (R09397, EC 2.7.7.68). Catalysed by 2-phospho-L-lactate/phosphoenolpyruvate guanylyltransferase: cofC (K7396_10495).
Step 4: (2S)-Lactyl-2-diphospho-5'-guanosine + 7,8-Didemethyl-8-hydroxy-5-deazariboflavin <=> Coenzyme F420-0. 7,8-Didemethyl-8-hydroxy-5-deazariboflavin + (2S)-Lactyl-2-diphospho-5'-guanosine <=> Coenzyme F420-0 + GMP (R09398, EC 2.7.8.28). Catalysed by LPPG:FO 2-phospho-L-lactate transferase: cofD (K7396_22170).
Step 5: Coenzyme F420-0 <=> Coenzyme F420-1. Coenzyme F420-0 + GTP + L-Glutamate <=> Coenzyme F420-1 + GDP + Orthophosphate (R09399, EC 6.3.2.31). Catalysed by dehydro coenzyme F420 reductase / coenzyme F420-0:L-glutamate ligase / coenzyme F420-1:gamma-L-glutamate ligase: K7396_22165.
Step 6: Coenzyme F420-1 <=> Coenzyme F420. Coenzyme F420-1 + GTP + L-Glutamate <=> Coenzyme F420 + GDP + Orthophosphate (R09400, EC 6.3.2.34). Catalysed by dehydro coenzyme F420 reductase / coenzyme F420-0:L-glutamate ligase / coenzyme F420-1:gamma-L-glutamate ligase: K7396_22165.

NAD biosynthesis, tryptophan => quinolinate => NAD (module M00912, partly present):
Step 1: L-Tryptophan <=> L-Formylkynurenine. L-Tryptophan + Oxygen <=> L-Formylkynurenine (R00678, EC 1.13.11.11). Catalysed by tryptophan 2,3-dioxygenase: K7396_18970.
Step 2: L-Formylkynurenine <=> L-Kynurenine. Reaction R01959. No gene is listed for this step.
Step 3: L-Kynurenine <=> 3-Hydroxy-L-kynurenine. Reaction R01960. No gene is listed for this step.
Step 4: 3-Hydroxy-L-kynurenine <=> 3-Hydroxyanthranilate. 3-Hydroxy-L-kynurenine + H2O <=> 3-Hydroxyanthranilate + L-Alanine (R02668, EC 3.7.1.3). Catalysed by kynureninase: kynU (K7396_18975).
Step 5: 3-Hydroxyanthranilate <=> 2-Amino-3-carboxymuconate semialdehyde. Reaction R02665. No gene is listed for this step.
Step 6: 2-Amino-3-carboxymuconate semialdehyde <=> Quinolinate. Quinolinate + H2O <=> 2-Amino-3-carboxymuconate semialdehyde (R04293). Non-enzymatic.
Step 7: Quinolinate <=> Nicotinate D-ribonucleotide. Reaction R03348 (nadC), as in step 3 of module M00115.
Step 8: Nicotinate D-ribonucleotide <=> Deamino-NAD+. Reaction R03005 (nadD), as in step 4 of module M00115.
Step 9: Deamino-NAD+ <=> NAD+. Reaction R00189 (nadE), as in step 5 of module M00115. Alternatively: Reaction R00257 (K7396_25730), as in step 5 of module M00115.

Pantothenate biosynthesis, valine/L-aspartate => pantothenate (module M00119, partly present):
Step 1: L-Valine <=> 3-Methyl-2-oxobutanoic acid. Reaction R01214 (K7396_10675, K7396_29340), as in step 5 of module M00019.
Step 2: 3-Methyl-2-oxobutanoic acid <=> 2-Dehydropantoate. 5,10-Methylenetetrahydrofolate + 3-Methyl-2-oxobutanoic acid + H2O <=> Tetrahydrofolate + 2-Dehydropantoate (R01226, EC 2.1.2.11). Catalysed by 3-methyl-2-oxobutanoate hydroxymethyltransferase: panB (K7396_25705).
Step 3: 2-Dehydropantoate <=> (R)-Pantoate. (R)-Pantoate + NADP+ <=> 2-Dehydropantoate + NADPH + H+ (R02472, EC 1.1.1.169). Catalysed by 2-dehydropantoate 2-reductase: K7396_04855, K7396_23470.
Step 4: New starting compound: L-Aspartate <=> beta-Alanine. L-Aspartate <=> beta-Alanine + CO2 (R00489, EC 4.1.1.15). Catalysed by glutamate decarboxylase: K7396_15940.
Step 5: (R)-Pantoate + beta-Alanine <=> Pantothenate. ATP + (R)-Pantoate + beta-Alanine <=> AMP + Diphosphate + Pantothenate (R02473, EC 6.3.2.1). Catalysed by pantoate--beta-alanine ligase: panC (K7396_15770).

Pyrimidine degradation, uracil => beta-alanine, thymine => 3-aminoisobutanoate (module M00046, partly present):
Step 1: Uracil <=> 5,6-Dihydrouracil. Reaction R00978 or R00977. No gene is listed for this step.
Step 2: 5,6-Dihydrouracil <=> 3-Ureidopropionate. 5,6-Dihydrouracil + H2O <=> 3-Ureidopropionate (R02269, EC 3.5.2.2). Catalysed by dihydropyrimidinase: hydA (K7396_07065).
Step 3: 3-Ureidopropionate <=> beta-Alanine. 3-Ureidopropionate + H2O <=> beta-Alanine + CO2 + Ammonia (R00905, EC 3.5.1.6). Catalysed by beta-ureidopropionase: K7396_07080; beta-ureidopropionase / N-carbamoyl-L-amino-acid hydrolase: K7396_21995.
Step 4: New starting compound: Thymine <=> (R)-5,6-Dihydrothymine. Reaction R01415 or R11026. No gene is listed for this step.
Step 5: (R)-5,6-Dihydrothymine <=> (R)-3-Ureidoisobutyrate. (R)-5,6-Dihydrothymine + H2O <=> (R)-3-Ureidoisobutyrate (R03055, EC 3.5.2.2). Catalysed by dihydropyrimidinase: hydA.
Step 6: (R)-3-Ureidoisobutyrate <=> (R)-3-Amino-2-methylpropanoate. (R)-3-Ureidoisobutyrate + H2O <=> (R)-3-Amino-2-methylpropanoate + CO2 + Ammonia (R04666, EC 3.5.1.6). Catalysed by beta-ureidopropionase: K7396_07080; beta-ureidopropionase / N-carbamoyl-L-amino-acid hydrolase: K7396_21995.

Tyrosine degradation, tyrosine => homogentisate (module M00044, partly present):
Step 1: L-Tyrosine <=> 3-(4-Hydroxyphenyl)pyruvate. L-Tyrosine + 2-Oxoglutarate <=> 3-(4-Hydroxyphenyl)pyruvate + L-Glutamate (R00734, EC 2.6.1.1, 2.6.1.9). Catalysed by aspartate aminotransferase: K7396_20130; histidinol-phosphate aminotransferase: K7396_04860, hisC, K7396_26680, cobC.
Step 2: 3-(4-Hydroxyphenyl)pyruvate <=> Homogentisate. 3-(4-Hydroxyphenyl)pyruvate + Oxygen <=> Homogentisate + CO2 (R02521, EC 1.13.11.27). Catalysed by 4-hydroxyphenylpyruvate dioxygenase: hppD (K7396_22695).
Step 3: Homogentisate <=> 4-Maleylacetoacetate. Homogentisate + Oxygen <=> 4-Maleylacetoacetate (R02519, EC 1.13.11.5). Catalysed by homogentisate 1,2-dioxygenase: hmgA (K7396_28320), K7396_33900.
Step 4: 4-Maleylacetoacetate <=> 4-Fumarylacetoacetate. Reaction R03181. No gene is listed for this step.
Step 5: 4-Fumarylacetoacetate <=> Acetoacetate + Fumarate. Acetoacetate + Fumarate <=> 4-Fumarylacetoacetate + H2O (R01364, EC 3.7.1.2). Catalysed by fumarylacetoacetase: fahA (K7396_19935).

Trehalose biosynthesis, D-glucose-1P => trehalose (module M00565, partly present):
Step 1: D-Glucose 1-phosphate <=> ADP-glucose. Reaction R00948. No gene is listed for this step.
Step 2: ADP-glucose <=> Amylose. Reaction R02421. No gene is listed for this step.
Step 3: Amylose <=> Starch (R02110, EC 2.4.1.18). Catalysed by 1,4-alpha-glucan branching enzyme: glgB (K7396_11205).
Step 4: Starch <=> Maltodextrin. Starch + n H2O <=> (n+1) Maltodextrin (R11261, EC 3.2.1.68). Catalysed by isoamylase: glgX (K7396_08395), glgX (K7396_11150).
Step 5: Maltodextrin <=> 1-alpha-D-[(1->4)-alpha-D-Glucosyl](n-1)-alpha-D-glucopyranoside (R01824, EC 5.4.99.15). Catalysed by (1->4)-alpha-D-glucan 1-alpha-D-glucosylmutase: treY (K7396_08405).
Step 6: 1-alpha-D-[(1->4)-alpha-D-Glucosyl](n-1)-alpha-D-glucopyranoside <=> alpha,alpha-Trehalose. 1-alpha-D-[(1->4)-alpha-D-Glucosyl](n-1)-alpha-D-glucopyranoside + H2O <=> alpha,alpha-Trehalose + Maltodextrin (R11256, EC 3.2.1.141). Catalysed by maltooligosyltrehalose trehalohydrolase: treZ (K7396_08420).

Fatty acid biosynthesis, initiation (module M00082, partly present):
Step 1: Acetyl-CoA <=> Malonyl-CoA. ATP + Acetyl-CoA + HCO3- <=> ADP + Orthophosphate + Malonyl-CoA (R00742, EC 6.4.1.2). Catalysed by acetyl-CoA/propionyl-CoA/long-chain acyl-CoA carboxylase, biotin carboxylase, biotin carboxyl carrier protein: K7396_13570.
Step 2: Malonyl-CoA <=> Malonyl-[acyl-carrier protein]. Malonyl-CoA + Acyl-carrier protein <=> CoA + Malonyl-[acyl-carrier protein] (R01626, EC 2.3.1.39). Catalysed by [acyl-carrier-protein] S-malonyltransferase: K7396_05210, K7396_24950, K7396_33640.
Step 3: From the substrate of step 1: Acetyl-CoA <=> Acetyl-[acyl-carrier protein]. Reaction R01624. No gene is listed for this step.
Step 4: Acetyl-[acyl-carrier protein] + Malonyl-[acyl-carrier protein] <=> Acetoacetyl-[acp]. Acetyl-[acyl-carrier protein] + Malonyl-[acyl-carrier protein] <=> Acetoacetyl-[acp] + CO2 + Acyl-carrier protein (R04355, EC 2.3.1.179). Catalysed by 3-oxoacyl-[acyl-carrier-protein] synthase II: K7396_18450, K7396_21850, fabF (K7396_24935).
Alternative to steps 3-4: Acetyl-CoA + Malonyl-[acyl-carrier protein] <=> Acetoacetyl-[acp]. Acetyl-CoA + Malonyl-[acyl-carrier protein] <=> Acetoacetyl-[acp] + CoA + CO2 (R10707, EC 2.3.1.180). Catalysed by 3-oxoacyl-[acyl-carrier-protein] synthase III: K7396_04380, K7396_05230, K7396_07535, K7396_12000, K7396_24945.

Semi-phosphorylative Entner-Doudoroff pathway, gluconate => glycerate-3P (module M00308, partly present):
Step 1: D-Gluconic acid <=> 2-Dehydro-3-deoxy-D-gluconate. Reaction R01538. No gene is listed for this step.
Step 2: 2-Dehydro-3-deoxy-D-gluconate <=> 2-Dehydro-3-deoxy-6-phospho-D-gluconate. ATP + 2-Dehydro-3-deoxy-D-gluconate <=> ADP + 2-Dehydro-3-deoxy-6-phospho-D-gluconate (R01541, EC 2.7.1.45). Catalysed by 2-dehydro-3-deoxygluconokinase: K7396_13170, K7396_25090.
Step 3: 2-Dehydro-3-deoxy-6-phospho-D-gluconate <=> D-Glyceraldehyde 3-phosphate + Pyruvate (R05605, EC 4.1.2.14). Catalysed by 2-dehydro-3-deoxyphosphogluconate aldolase / (4S)-4-hydroxy-2-oxoglutarate aldolase: eda (K7396_07715), K7396_25095, eda (K7396_25475).
Step 4: D-Glyceraldehyde 3-phosphate <=> 3-Phospho-D-glyceroyl phosphate. Reaction R01061 (K7396_13190, gap), as in step 6 of module M00001.
Step 5: 3-Phospho-D-glyceroyl phosphate <=> 3-Phospho-D-glycerate. Reaction R01512 (K7396_27230), as in step 7 of module M00001.
